Pathway: Lysine biosynthesis - Pseudomonas putida F1
KEGG pathway ppf00300
Organism: Pseudomonas putida F1 (Prokaryotes > Bacteria > other Gammaproteobacteria > Pseudomonas)
The steps and any description are KEGG's general ones. This genome's genes are matched to them by orthology.
Class: Metabolism > Amino acid metabolism

Lysine biosynthesis, succinyl-DAP pathway, aspartate => lysine (module M00016, complete in this genome):
1) L-Aspartate => 4-Phospho-L-aspartate. ATP + L-Aspartate <=> ADP + 4-Phospho-L-aspartate (R00480, EC 2.7.2.4). Catalysed by aspartate kinase: Pput_1442.
2) 4-Phospho-L-aspartate => L-Aspartate 4-semialdehyde. L-Aspartate 4-semialdehyde + Orthophosphate + NADP+ <=> 4-Phospho-L-aspartate + NADPH + H+ (R02291, EC 1.2.1.11). Catalysed by aspartate-semialdehyde dehydrogenase: Pput_3770.
3) L-Aspartate 4-semialdehyde => (2S,4S)-4-Hydroxy-2,3,4,5-tetrahydrodipicolinate. L-Aspartate 4-semialdehyde + Pyruvate <=> (2S,4S)-4-Hydroxy-2,3,4,5-tetrahydrodipicolinate + H2O (R10147, EC 4.3.3.7). Catalysed by 4-hydroxy-tetrahydrodipicolinate synthase: Pput_5282, Pput_2140, Pput_1267, Pput_3706.
4) (2S,4S)-4-Hydroxy-2,3,4,5-tetrahydrodipicolinate => 2,3,4,5-Tetrahydrodipicolinate. 2,3,4,5-Tetrahydrodipicolinate + NAD+ + H2O <=> (2S,4S)-4-Hydroxy-2,3,4,5-tetrahydrodipicolinate + NADH + H+ (R04198, EC 1.17.1.8). Catalysed by 4-hydroxy-tetrahydrodipicolinate reductase: Pput_4591. Alternatively: 2,3,4,5-Tetrahydrodipicolinate + NADP+ + H2O <=> (2S,4S)-4-Hydroxy-2,3,4,5-tetrahydrodipicolinate + NADPH + H+ (R04199, EC 1.17.1.8). Catalysed by 4-hydroxy-tetrahydrodipicolinate reductase: Pput_4591.
5) 2,3,4,5-Tetrahydrodipicolinate => N-Succinyl-2-L-amino-6-oxoheptanedioate. Succinyl-CoA + 2,3,4,5-Tetrahydrodipicolinate + H2O <=> CoA + N-Succinyl-2-L-amino-6-oxoheptanedioate (R04365, EC 2.3.1.117). Catalysed by 2,3,4,5-tetrahydropyridine-2,6-dicarboxylate N-succinyltransferase: Pput_4194.
6) N-Succinyl-2-L-amino-6-oxoheptanedioate <=> N-Succinyl-LL-2,6-diaminoheptanedioate. N-Succinyl-LL-2,6-diaminoheptanedioate + 2-Oxoglutarate <=> N-Succinyl-2-L-amino-6-oxoheptanedioate + L-Glutamate (R04475, EC 2.6.1.17). Catalysed by acetylornithine/N-succinyldiaminopimelate aminotransferase: Pput_0398; N-succinyldiaminopimelate aminotransferase: Pput_4189.
7) N-Succinyl-LL-2,6-diaminoheptanedioate => LL-2,6-Diaminoheptanedioate. N-Succinyl-LL-2,6-diaminoheptanedioate + H2O <=> Succinate + LL-2,6-Diaminoheptanedioate (R02734, EC 3.5.1.18). Catalysed by succinyl-diaminopimelate desuccinylase: Pput_4199.
8) LL-2,6-Diaminoheptanedioate <=> meso-2,6-Diaminoheptanedioate (R02735, EC 5.1.1.7). Catalysed by diaminopimelate epimerase: Pput_2751, Pput_5137.
9) meso-2,6-Diaminoheptanedioate => L-Lysine. meso-2,6-Diaminoheptanedioate <=> L-Lysine + CO2 (R00451, EC 4.1.1.20). Catalysed by diaminopimelate decarboxylase: Pput_5136, Pput_3663.

Further reactions:
  2-Oxoadipate <=> L-2-Aminoadipate. L-2-Aminoadipate + 2-Oxoglutarate <=> 2-Oxoadipate + L-Glutamate (R01939, EC 2.6.1.39). Catalysed by 2-aminoadipate transaminase: Pput_1987.
  meso-2,6-Diaminoheptanedioate => UDP-N-acetylmuramoyl-L-alanyl-gamma-D-glutamyl-meso-2,6-diaminopimelate. ATP + UDP-N-acetylmuramoyl-L-alanyl-D-glutamate + meso-2,6-Diaminoheptanedioate <=> ADP + Orthophosphate + UDP-N-acetylmuramoyl-L-alanyl-gamma-D-glutamyl-meso-2,6-diaminopimelate (R02788, EC 6.3.2.13). Catalysed by UDP-N-acetylmuramoyl-L-alanyl-D-glutamate--2,6-diaminopimelate ligase: Pput_4392.
  UDP-N-acetylmuramoyl-L-alanyl-gamma-D-glutamyl-meso-2,6-diaminopimelate => UDP-N-acetylmuramoyl-L-alanyl-D-glutamyl-6-carboxy-L-lysyl-D-alanyl-D-alanine. ATP + UDP-N-acetylmuramoyl-L-alanyl-gamma-D-glutamyl-meso-2,6-diaminopimelate + D-Alanyl-D-alanine <=> ADP + Orthophosphate + UDP-N-acetylmuramoyl-L-alanyl-D-glutamyl-6-carboxy-L-lysyl-D-alanyl-D-alanine (R04617, EC 6.3.2.10). Catalysed by UDP-N-acetylmuramoyl-tripeptide--D-alanyl-D-alanine ligase: Pput_4391.
  L-Homoserine <=> L-Aspartate 4-semialdehyde. L-Homoserine + NAD+ <=> L-Aspartate 4-semialdehyde + NADH + H+ (R01773, EC 1.1.1.3). Catalysed by homoserine dehydrogenase: Pput_0698, Pput_4251.
  L-Homoserine <=> L-Aspartate 4-semialdehyde. L-Homoserine + NADP+ <=> L-Aspartate 4-semialdehyde + NADPH + H+ (R01775, EC 1.1.1.3). Catalysed by homoserine dehydrogenase: Pput_0698, Pput_4251.

Modules complete in this genome:
  Lysine biosynthesis, succinyl-DAP pathway, aspartate => lysine (M00016)
